Beta oxidation of di-unsaturated fatty acids (n-6) (peroxisomal) in Homo sapiens
Subsystem of blankName (saracardoso/Metabolic_Models), a genome-scale metabolic model of Homo sapiens. It holds 19 reactions and 11 genes.

reaction | equation | compartment | EC | gene rule | PMID
MAR03301 | linoleoyl-CoA + O2 => H2O2 + trans,cis,cis-2,9,12-octadecatrienoyl-CoA | peroxisome | 1.3.3.6 | ACOX3 or ACOX1 | 8973539, 10407780, 11356167
MAR03302 | H2O + trans,cis,cis-2,9,12-octadecatrienoyl-CoA => (3S)-3-hydroxylinoleoyl-CoA | peroxisome | 4.2.1.17 | HADHA and EHHADH and ECI1 and ECI2 | 9920399, 10407780, 7923814, 9568246
MAR03304 | (3S)-3-hydroxylinoleoyl-CoA + NAD+ => 3-oxolinoleoyl-CoA + H+ + NADH | peroxisome | 1.1.1.35, 1.1.1.211 | ACAA1 and EHHADH and HSD17B4 | 7846063
MAR03305 | 3-oxolinoleoyl-CoA + CoA => acetyl-CoA + cis,cis-palmito-7,10-dienoyl-CoA | peroxisome | 2.3.1.16 | ACAA1 and MYO5B | 10407780, 9920399, 7923814, 9568246
MAR03306 | cis,cis-palmito-7,10-dienoyl-CoA + O2 => H2O2 + trans,cis,cis-2,7,10-hexadecatrienoyl-CoA | peroxisome | 1.3.3.6 | ACOX3 or ACOX1 | 8973539, 10407780, 11356167
MAR03307 | H2O + trans,cis,cis-2,7,10-hexadecatrienoyl-CoA => (3S)-3-hydroxy-cis,cis-palmito-7,10-dienoyl-CoA | peroxisome | 4.2.1.17 | HADHA and EHHADH and ECI1 and ECI2 | 9920399, 9568246, 7923814, 10407780, 7775433, 10407780
MAR03309 | (3S)-3-hydroxy-cis,cis-palmito-7,10-dienoyl-CoA + NAD+ => 3-oxo-cis,cis-7,10-hexadecadienoyl-CoA + H+ + NADH | peroxisome | 1.1.1.35, 1.1.1.211 | ACAA1 and EHHADH and HSD17B4 | 10407780, 7775433
MAR03310 | 3-oxo-cis,cis-7,10-hexadecadienoyl-CoA + CoA => acetyl-CoA + cis,cis-myristo-5,8-dienoyl-CoA | peroxisome | 2.3.1.16 | ACAA1 and MYO5B | 10407780, 9568246, 7923814, 9920399, 7775433, 10407780
MAR03311 | cis,cis-myristo-5,8-dienoyl-CoA + O2 => H2O2 + trans-2-cis,cis-5,8-tetradecatrienoyl-CoA | peroxisome | 1.3.3.6 | ACOX3 or ACOX1 | 8973539, 10407780, 11356167
MAR03312 | H2O + trans-2-cis,cis-5,8-tetradecatrienoyl-CoA => 3(S)-hydroxy-(5Z,8Z)-tetradecadienoyl-CoA | peroxisome | 4.2.1.17 | HADHA and EHHADH and ECI1 and ECI2 | 9920399, 10407780, 7923814, 9568246
MAR03314 | 3(S)-hydroxy-(5Z,8Z)-tetradecadienoyl-CoA + NAD+ => 3-oxo-cis,cis-5,8-tetradecadienoyl-CoA + H+ + NADH | peroxisome | 1.1.1.35, 1.1.1.211 | ACAA1 and EHHADH and HSD17B4 | 11451959
MAR03315 | 3-oxo-cis,cis-5,8-tetradecadienoyl-CoA + CoA => acetyl-CoA + cis,cis-3,6-dodecadienoyl-CoA | peroxisome | 2.3.1.16 | ACAA1 and MYO5B | 10407780, 9920399, 7923814, 9568246
MAR03316 | cis,cis-3,6-dodecadienoyl-CoA => trans,cis-lauro-2,6-dienoyl-CoA | peroxisome | 5.3.3.8 | HADHA and EHHADH and ECI1 and ECI2 | 10407780
MAR03317 | H2O + trans,cis-lauro-2,6-dienoyl-CoA => (3S)-3-hydroxydodec-cis-6-enoyl-CoA | peroxisome | 4.2.1.17 | HADHA and EHHADH and ECI1 and ECI2 | 9920399, 10407780, 7923814, 9568246
MAR03319 | (3S)-3-hydroxydodec-cis-6-enoyl-CoA + NAD+ => 3-oxolaur-6-cis-enoyl-CoA + H+ + NADH | peroxisome | 1.1.1.35, 1.1.1.211 | ACAA1 and EHHADH and HSD17B4 | -
MAR03320 | 3-oxolaur-6-cis-enoyl-CoA + CoA => 4-cis-decenoyl-CoA + acetyl-CoA | peroxisome | 2.3.1.16 | ACAA1 and MYO5B | 7923814, 9920399, 10407780, 9568246
MAR03321 | 4-cis-decenoyl-CoA => 2-trans-4-cis-decadienoyl-CoA + 2 H+ | peroxisome | 1.3.3.6 | ACOX3 or ACOX1 | 8973539, 10407780, 11356167
MAR03322 | 2-trans-4-cis-decadienoyl-CoA + H+ + NADH => NAD+ + trans-3-decenoyl-CoA | peroxisome | 1.3.1.34 | DECR1 or DECR2 | 7775433, 11356164
MAR03323 | (2E)-decenoyl-CoA <=> trans-3-decenoyl-CoA | peroxisome | 5.3.3.8 | HADHA and EHHADH and ECI1 and ECI2 | -